A KEGG organism pathway
Organism: Synechococcus sp. CC9605 (Prokaryotes > Bacteria > Cyanobacteriota > Synechococcus)
Genes are placed on KEGG's reference pathway by orthology. The organism may not use every step.

## Reaction sequence 1
1) Pyruvate + Thiamin diphosphate => 2-(alpha-Hydroxyethyl)thiamine diphosphate. Pyruvate + Thiamin diphosphate <=> 2-(alpha-Hydroxyethyl)thiamine diphosphate + CO2 (R00014, EC 1.2.4.1). Catalysed by pyruvate dehydrogenase E1 component subunit alpha: Syncc9605_0880; pyruvate dehydrogenase E1 component subunit beta: Syncc9605_1190.
2) 2-(alpha-Hydroxyethyl)thiamine diphosphate + Enzyme N6-(lipoyl)lysine <=> [Dihydrolipoyllysine-residue acetyltransferase] S-acetyldihydrolipoyllysine + Thiamin diphosphate (R03270, EC 1.2.4.1). Catalysed by pyruvate dehydrogenase E1 component subunit alpha: Syncc9605_0880; pyruvate dehydrogenase E1 component subunit beta: Syncc9605_1190.
3) [Dihydrolipoyllysine-residue acetyltransferase] S-acetyldihydrolipoyllysine <=> Acetyl-CoA + Enzyme N6-(dihydrolipoyl)lysine. Acetyl-CoA + Enzyme N6-(dihydrolipoyl)lysine <=> CoA + [Dihydrolipoyllysine-residue acetyltransferase] S-acetyldihydrolipoyllysine (R02569, EC 2.3.1.12). Catalysed by pyruvate dehydrogenase E2 component (dihydrolipoyllysine-residue acetyltransferase): Syncc9605_2009.
- Alternative to steps 1-3: Pyruvate => Acetyl-CoA. Pyruvate + CoA + NAD+ <=> Acetyl-CoA + CO2 + NADH + H+ (R00209, EC 1.2.1.104). Catalysed by pyruvate dehydrogenase E1 component subunit alpha: Syncc9605_0880; pyruvate dehydrogenase E1 component subunit beta: Syncc9605_1190; dihydrolipoyl dehydrogenase: Syncc9605_0869; pyruvate dehydrogenase E2 component (dihydrolipoyllysine-residue acetyltransferase): Syncc9605_2009.
4) Enzyme N6-(dihydrolipoyl)lysine <=> Enzyme N6-(lipoyl)lysine. Enzyme N6-(dihydrolipoyl)lysine + NAD+ <=> Enzyme N6-(lipoyl)lysine + NADH + H+ (R07618, EC 1.8.1.4). Catalysed by dihydrolipoyl dehydrogenase: Syncc9605_0869.

## Further reactions
- Phosphoenolpyruvate => Oxaloacetate. Orthophosphate + Oxaloacetate <=> H2O + Phosphoenolpyruvate + CO2 (R00345, EC 4.1.1.31). Catalysed by phosphoenolpyruvate carboxylase: Syncc9605_0396.
- Phosphoenolpyruvate => Pyruvate. ATP + Pyruvate <=> ADP + Phosphoenolpyruvate (R00200, EC 2.7.1.40). Catalysed by pyruvate kinase: Syncc9605_1436.
- Acetyl phosphate => Acetate. Acetyl phosphate + H2O <=> Acetate + Orthophosphate (R00317, EC 3.6.1.7). Catalysed by acylphosphatase: Syncc9605_1921.
- Acetate <=> Acetyl adenylate. ATP + Acetate <=> Diphosphate + Acetyl adenylate (R00316, EC 6.2.1.1). Catalysed by acetyl-CoA synthetase: Syncc9605_1139.
- Acetyl adenylate <=> Acetyl-CoA. Acetyl adenylate + CoA <=> AMP + Acetyl-CoA (R00236, EC 6.2.1.1). Catalysed by acetyl-CoA synthetase: Syncc9605_1139.
- Acetyl-CoA => Malonyl-CoA. ATP + Acetyl-CoA + HCO3- <=> ADP + Orthophosphate + Malonyl-CoA (R00742, EC 6.4.1.2). Catalysed by acetyl-CoA carboxylase, biotin carboxylase subunit: Syncc9605_2259; acetyl-CoA carboxylase carboxyl transferase subunit alpha: Syncc9605_0730; acetyl-CoA carboxylase carboxyl transferase subunit beta: Syncc9605_1860; acetyl-CoA carboxylase biotin carboxyl carrier protein: Syncc9605_0034.
- Acetyl-CoA => alpha-Isopropylmalate. alpha-Isopropylmalate + CoA <=> Acetyl-CoA + 3-Methyl-2-oxobutanoic acid + H2O (R01213, EC 2.3.3.13). Catalysed by 2-isopropylmalate synthase: Syncc9605_1939.
- Phosphoenolpyruvate => Pyruvate. Nucleoside triphosphate + Pyruvate <=> NDP + Phosphoenolpyruvate (R02320, EC 2.7.1.40). Catalysed by pyruvate kinase: Syncc9605_1436.
- (S)-Malate <=> Fumarate. (S)-Malate <=> Fumarate + H2O (R01082, EC 4.2.1.2). Catalysed by fumarate hydratase, class II: Syncc9605_2041.
- (S)-Malate <=> Oxaloacetate. (S)-Malate + FAD <=> Oxaloacetate + FADH2 (R01257, EC 1.1.5.4). Catalysed by malate dehydrogenase (quinone): Syncc9605_0797.
- Acetaldehyde <=> Acetate. Acetaldehyde + NAD+ + H2O <=> Acetate + NADH + H+ (R00710, EC 1.2.1.3). Catalysed by aldehyde dehydrogenase (NAD+): Syncc9605_0497.
- (R)-S-Lactoylglutathione => (R)-Lactate. (R)-S-Lactoylglutathione + H2O <=> Glutathione + (R)-Lactate (R01736, EC 3.1.2.6). Catalysed by hydroxyacylglutathione hydrolase: Syncc9605_0966.
- (R)-S-Lactoylglutathione <=> Methylglyoxal. (R)-S-Lactoylglutathione <=> Glutathione + Methylglyoxal (R02530, EC 4.4.1.5). Catalysed by lactoylglutathione lyase: Syncc9605_2475.

This pathway is Pyruvate metabolism - Synechococcus sp. CC9605.
KEGG pathway syd00620
Class: Metabolism > Carbohydrate metabolism

## Modules complete in this genome
- Pyruvate oxidation, pyruvate => acetyl-CoA (M00307)
